Pathway: Metabolic pathways - Bifidobacterium eulemuris (part 1 of 4)
KEGG pathway beu01100
Organism: Bifidobacterium eulemuris (Prokaryotes > Bacteria > Actinomycetota > Bifidobacterium)
Projected from a reference pathway through KEGG orthologs, so not all of it need apply to this organism.
Class: Pathway map

## Fatty acid biosynthesis, elongation (module M00083, complete in this genome)
1. Acetyl-[acyl-carrier protein] + Malonyl-[acyl-carrier protein] <=> Acetoacetyl-[acp]. Acetyl-[acyl-carrier protein] + Malonyl-[acyl-carrier protein] <=> Acetoacetyl-[acp] + CO2 + Acyl-carrier protein (R04355, EC 2.3.1.-). Catalysed by fatty acid synthase, bacteria type: BE0216_08970.
2. Acetoacetyl-[acp] <=> (3R)-3-Hydroxybutanoyl-[acyl-carrier protein]. (3R)-3-Hydroxybutanoyl-[acyl-carrier protein] + NADP+ <=> Acetoacetyl-[acp] + NADPH + H+ (R04533, EC 2.3.1.-). Catalysed by fatty acid synthase, bacteria type: BE0216_08970.
3. (3R)-3-Hydroxybutanoyl-[acyl-carrier protein] <=> But-2-enoyl-[acyl-carrier protein]. (3R)-3-Hydroxybutanoyl-[acyl-carrier protein] <=> But-2-enoyl-[acyl-carrier protein] + H2O (R04428, EC 2.3.1.-). Catalysed by fatty acid synthase, bacteria type: BE0216_08970.
4. But-2-enoyl-[acyl-carrier protein] <=> Butyryl-[acp]. Butyryl-[acp] + NAD+ <=> But-2-enoyl-[acyl-carrier protein] + NADH + H+ (R04429, EC 2.3.1.-). Catalysed by fatty acid synthase, bacteria type: BE0216_08970.
5. Butyryl-[acp] + Malonyl-[acyl-carrier protein] <=> 3-Oxohexanoyl-[acp]. Butyryl-[acp] + Malonyl-[acyl-carrier protein] <=> 3-Oxohexanoyl-[acp] + CO2 + Acyl-carrier protein (R04952, EC 2.3.1.-). Catalysed by fatty acid synthase, bacteria type: BE0216_08970.
6. 3-Oxohexanoyl-[acp] <=> (3R)-3-Hydroxyhexanoyl-[acyl-carrier protein]. (3R)-3-Hydroxyhexanoyl-[acyl-carrier protein] + NADP+ <=> 3-Oxohexanoyl-[acp] + NADPH + H+ (R04953, EC 2.3.1.-). Catalysed by fatty acid synthase, bacteria type: BE0216_08970.
7. (3R)-3-Hydroxyhexanoyl-[acyl-carrier protein] <=> trans-Hex-2-enoyl-[acp]. (3R)-3-Hydroxyhexanoyl-[acyl-carrier protein] <=> trans-Hex-2-enoyl-[acp] + H2O (R04954, EC 2.3.1.-). Catalysed by fatty acid synthase, bacteria type: BE0216_08970.
8. trans-Hex-2-enoyl-[acp] <=> Hexanoyl-[acp]. Hexanoyl-[acp] + NAD+ <=> trans-Hex-2-enoyl-[acp] + NADH + H+ (R04955, EC 2.3.1.-). Catalysed by fatty acid synthase, bacteria type: BE0216_08970.
9. Hexanoyl-[acp] + Malonyl-[acyl-carrier protein] <=> 3-Oxooctanoyl-[acp]. Hexanoyl-[acp] + Malonyl-[acyl-carrier protein] <=> 3-Oxooctanoyl-[acp] + CO2 + Acyl-carrier protein (R04957, EC 2.3.1.-). Catalysed by fatty acid synthase, bacteria type: BE0216_08970.
10. 3-Oxooctanoyl-[acp] <=> (3R)-3-Hydroxyoctanoyl-[acyl-carrier protein]. (3R)-3-Hydroxyoctanoyl-[acyl-carrier protein] + NADP+ <=> 3-Oxooctanoyl-[acp] + NADPH + H+ (R04536, EC 2.3.1.-). Catalysed by fatty acid synthase, bacteria type: BE0216_08970.
11. (3R)-3-Hydroxyoctanoyl-[acyl-carrier protein] <=> trans-Oct-2-enoyl-[acp]. (3R)-3-Hydroxyoctanoyl-[acyl-carrier protein] <=> trans-Oct-2-enoyl-[acp] + H2O (R04537, EC 2.3.1.-). Catalysed by fatty acid synthase, bacteria type: BE0216_08970.
12. trans-Oct-2-enoyl-[acp] <=> Octanoyl-[acp]. Octanoyl-[acp] + NAD+ <=> trans-Oct-2-enoyl-[acp] + NADH + H+ (R04958, EC 2.3.1.-). Catalysed by fatty acid synthase, bacteria type: BE0216_08970.
13. Octanoyl-[acp] + Malonyl-[acyl-carrier protein] <=> 3-Oxodecanoyl-[acp]. Octanoyl-[acp] + Malonyl-[acyl-carrier protein] <=> 3-Oxodecanoyl-[acp] + CO2 + Acyl-carrier protein (R04960, EC 2.3.1.-). Catalysed by fatty acid synthase, bacteria type: BE0216_08970.
14. 3-Oxodecanoyl-[acp] <=> (3R)-3-Hydroxydecanoyl-[acyl-carrier protein]. (3R)-3-Hydroxydecanoyl-[acyl-carrier protein] + NADP+ <=> 3-Oxodecanoyl-[acp] + NADPH (R04534, EC 2.3.1.-). Catalysed by fatty acid synthase, bacteria type: BE0216_08970.
15. (3R)-3-Hydroxydecanoyl-[acyl-carrier protein] <=> trans-Dec-2-enoyl-[acp]. (3R)-3-Hydroxydecanoyl-[acyl-carrier protein] <=> trans-Dec-2-enoyl-[acp] + H2O (R04535, EC 2.3.1.-). Catalysed by fatty acid synthase, bacteria type: BE0216_08970.
16. trans-Dec-2-enoyl-[acp] <=> Decanoyl-[acp]. Decanoyl-[acp] + NAD+ <=> trans-Dec-2-enoyl-[acp] + NADH + H+ (R04961, EC 2.3.1.-). Catalysed by fatty acid synthase, bacteria type: BE0216_08970.
17. Decanoyl-[acp] + Malonyl-[acyl-carrier protein] <=> 3-Oxododecanoyl-[acp]. Decanoyl-[acp] + Malonyl-[acyl-carrier protein] <=> 3-Oxododecanoyl-[acp] + CO2 + Acyl-carrier protein (R04963, EC 2.3.1.-). Catalysed by fatty acid synthase, bacteria type: BE0216_08970.
18. 3-Oxododecanoyl-[acp] <=> (3R)-3-Hydroxydodecanoyl-[acyl-carrier protein]. (3R)-3-Hydroxydodecanoyl-[acyl-carrier protein] + NADP+ <=> 3-Oxododecanoyl-[acp] + NADPH + H+ (R04964, EC 2.3.1.-). Catalysed by fatty acid synthase, bacteria type: BE0216_08970.
19. (3R)-3-Hydroxydodecanoyl-[acyl-carrier protein] <=> trans-Dodec-2-enoyl-[acp]. (3R)-3-Hydroxydodecanoyl-[acyl-carrier protein] <=> trans-Dodec-2-enoyl-[acp] + H2O (R04965, EC 2.3.1.-). Catalysed by fatty acid synthase, bacteria type: BE0216_08970.
20. trans-Dodec-2-enoyl-[acp] <=> Dodecanoyl-[acyl-carrier protein]. Dodecanoyl-[acyl-carrier protein] + NAD+ <=> trans-Dodec-2-enoyl-[acp] + NADH + H+ (R04724, EC 2.3.1.-). Catalysed by fatty acid synthase, bacteria type: BE0216_08970.
21. Dodecanoyl-[acyl-carrier protein] + Malonyl-[acyl-carrier protein] <=> 3-Oxotetradecanoyl-[acp]. Dodecanoyl-[acyl-carrier protein] + Malonyl-[acyl-carrier protein] <=> 3-Oxotetradecanoyl-[acp] + CO2 + Acyl-carrier protein (R04726, EC 2.3.1.-). Catalysed by fatty acid synthase, bacteria type: BE0216_08970.
22. 3-Oxotetradecanoyl-[acp] <=> (3R)-3-Hydroxytetradecanoyl-[acyl-carrier protein]. (3R)-3-Hydroxytetradecanoyl-[acyl-carrier protein] + NADP+ <=> 3-Oxotetradecanoyl-[acp] + NADPH + H+ (R04566, EC 2.3.1.-). Catalysed by fatty acid synthase, bacteria type: BE0216_08970.
23. (3R)-3-Hydroxytetradecanoyl-[acyl-carrier protein] <=> trans-Tetradec-2-enoyl-[acp]. (3R)-3-Hydroxytetradecanoyl-[acyl-carrier protein] <=> trans-Tetradec-2-enoyl-[acp] + H2O (R04568, EC 2.3.1.-). Catalysed by fatty acid synthase, bacteria type: BE0216_08970.
24. trans-Tetradec-2-enoyl-[acp] <=> Tetradecanoyl-[acp]. Tetradecanoyl-[acp] + NAD+ <=> trans-Tetradec-2-enoyl-[acp] + NADH + H+ (R04966, EC 2.3.1.-). Catalysed by fatty acid synthase, bacteria type: BE0216_08970.
25. Tetradecanoyl-[acp] + Malonyl-[acyl-carrier protein] <=> 3-Oxohexadecanoyl-[acp]. Tetradecanoyl-[acp] + Malonyl-[acyl-carrier protein] <=> 3-Oxohexadecanoyl-[acp] + CO2 + Acyl-carrier protein (R04968, EC 2.3.1.-). Catalysed by fatty acid synthase, bacteria type: BE0216_08970.
26. 3-Oxohexadecanoyl-[acp] <=> (3R)-3-Hydroxypalmitoyl-[acyl-carrier protein]. (3R)-3-Hydroxypalmitoyl-[acyl-carrier protein] + NADP+ <=> 3-Oxohexadecanoyl-[acp] + NADPH + H+ (R04543, EC 2.3.1.-). Catalysed by fatty acid synthase, bacteria type: BE0216_08970.
27. (3R)-3-Hydroxypalmitoyl-[acyl-carrier protein] <=> trans-Hexadec-2-enoyl-[acp]. (3R)-3-Hydroxypalmitoyl-[acyl-carrier protein] <=> trans-Hexadec-2-enoyl-[acp] + H2O (R04544, EC 2.3.1.-). Catalysed by fatty acid synthase, bacteria type: BE0216_08970.
28. trans-Hexadec-2-enoyl-[acp] <=> Hexadecanoyl-[acp]. Hexadecanoyl-[acp] + NAD+ <=> trans-Hexadec-2-enoyl-[acp] + NADH + H+ (R04969, EC 2.3.1.-). Catalysed by fatty acid synthase, bacteria type: BE0216_08970.

## Pentose phosphate pathway (Pentose phosphate cycle) (module M00004, complete in this genome)
1. beta-D-Glucose 6-phosphate <=> D-Glucono-1,5-lactone 6-phosphate. beta-D-Glucose 6-phosphate + NADP+ <=> D-Glucono-1,5-lactone 6-phosphate + NADPH + H+ (R02736, EC 1.1.1.363, 1.1.1.49). Catalysed by glucose-6-phosphate 1-dehydrogenase: BE0216_04175. Alternatively: beta-D-Glucose 6-phosphate + NAD+ <=> D-Glucono-1,5-lactone 6-phosphate + NADH + H+ (R10907, EC 1.1.1.363). Catalysed by glucose-6-phosphate 1-dehydrogenase: BE0216_04175.
2. D-Glucono-1,5-lactone 6-phosphate <=> 6-Phospho-D-gluconate. D-Glucono-1,5-lactone 6-phosphate + H2O <=> 6-Phospho-D-gluconate (R02035, EC 3.1.1.31). Catalysed by 6-phosphogluconolactonase: pgl (BE0216_04165).
3. 6-Phospho-D-gluconate <=> D-Ribulose 5-phosphate. 6-Phospho-D-gluconate + NADP+ <=> D-Ribulose 5-phosphate + CO2 + NADPH + H+ (R01528, EC 1.1.1.44). Catalysed by 6-phosphogluconate dehydrogenase: gndA (BE0216_04130), gnd (BE0216_04520). Alternatively: 6-Phospho-D-gluconate + NAD+ <=> D-Ribulose 5-phosphate + CO2 + NADH + H+ (R10221, EC 1.1.1.343). Catalysed by 6-phosphogluconate dehydrogenase: gndA, gnd.
4. D-Ribulose 5-phosphate <=> D-Xylulose 5-phosphate (R01529, EC 5.1.3.1). Catalysed by ribulose-phosphate 3-epimerase: rpe (BE0216_01900).
5. From the product of step 3: D-Ribulose 5-phosphate <=> D-Ribose 5-phosphate. D-Ribose 5-phosphate <=> D-Ribulose 5-phosphate (R01056, EC 5.3.1.6). Catalysed by ribose 5-phosphate isomerase A: rpiA (BE0216_05070).
6. D-Ribose 5-phosphate + D-Xylulose 5-phosphate <=> Sedoheptulose 7-phosphate + D-Glyceraldehyde 3-phosphate. Sedoheptulose 7-phosphate + D-Glyceraldehyde 3-phosphate <=> D-Ribose 5-phosphate + D-Xylulose 5-phosphate (R01641, EC 2.2.1.1). Catalysed by transketolase: BE0216_01600.
7. Sedoheptulose 7-phosphate + D-Glyceraldehyde 3-phosphate <=> D-Erythrose 4-phosphate + D-Fructose 6-phosphate (R08575, EC 2.2.1.2). Catalysed by transaldolase: tal (BE0216_01595).
8. D-Erythrose 4-phosphate + D-Xylulose 5-phosphate <=> D-Fructose 6-phosphate + D-Glyceraldehyde 3-phosphate. D-Fructose 6-phosphate + D-Glyceraldehyde 3-phosphate <=> D-Erythrose 4-phosphate + D-Xylulose 5-phosphate (R01067, EC 2.2.1.1). Catalysed by transketolase: BE0216_01600.
9. D-Fructose 6-phosphate <=> alpha-D-Glucose 6-phosphate. alpha-D-Glucose 6-phosphate <=> D-Fructose 6-phosphate (R13199, EC 5.3.1.9). Catalysed by glucose-6-phosphate isomerase: pgi (BE0216_09350).
10. alpha-D-Glucose 6-phosphate <=> beta-D-Glucose 6-phosphate (R02739, EC 5.1.3.15, 5.3.1.9). Catalysed by glucose-6-phosphate 1-epimerase: BE0216_10425; glucose-6-phosphate isomerase: pgi.

## Valine/isoleucine biosynthesis, pyruvate => valine / 2-oxobutanoate => isoleucine (module M00019, complete in this genome)
1. Pyruvate <=> (S)-2-Acetolactate. (S)-2-Acetolactate + CO2 <=> 2 Pyruvate (R00226, EC 2.2.1.6). Catalysed by acetolactate synthase I/II/III large subunit: BE0216_09265; acetolactate synthase I/III small subunit: ilvN (BE0216_09260).
2. (S)-2-Acetolactate <=> 3-Hydroxy-3-methyl-2-oxobutanoic acid (R05071, EC 1.1.1.86). Catalysed by ketol-acid reductoisomerase: ilvC (BE0216_06820).
3. 3-Hydroxy-3-methyl-2-oxobutanoic acid => (R)-2,3-Dihydroxy-3-methylbutanoate. (R)-2,3-Dihydroxy-3-methylbutanoate + NADP+ <=> 3-Hydroxy-3-methyl-2-oxobutanoic acid + NADPH + H+ (R04440, EC 1.1.1.86). Catalysed by ketol-acid reductoisomerase: ilvC.
- Alternative to steps 2-3: (S)-2-Acetolactate => (R)-2,3-Dihydroxy-3-methylbutanoate. (R)-2,3-Dihydroxy-3-methylbutanoate + NADP+ <=> (S)-2-Acetolactate + NADPH + H+ (R04439, EC 1.1.1.86). Catalysed by ketol-acid reductoisomerase: ilvC.
4. (R)-2,3-Dihydroxy-3-methylbutanoate <=> 3-Methyl-2-oxobutanoic acid. (R)-2,3-Dihydroxy-3-methylbutanoate <=> 3-Methyl-2-oxobutanoic acid + H2O (R04441, EC 4.2.1.9). Catalysed by dihydroxy-acid dehydratase: ilvD (BE0216_03575).
5. 3-Methyl-2-oxobutanoic acid <=> L-Valine. L-Valine + 2-Oxoglutarate <=> 3-Methyl-2-oxobutanoic acid + L-Glutamate (R01214, EC 2.6.1.42). Catalysed by branched-chain amino acid aminotransferase: BE0216_01295.
6. New starting compound: 2-Oxobutanoate <=> (S)-2-Aceto-2-hydroxybutanoate. Pyruvate + 2-Oxobutanoate <=> (S)-2-Aceto-2-hydroxybutanoate + CO2 (R08648, EC 2.2.1.6). Catalysed by acetolactate synthase I/II/III large subunit: BE0216_09265; acetolactate synthase I/III small subunit: ilvN.
7. (S)-2-Aceto-2-hydroxybutanoate <=> (R)-3-Hydroxy-3-methyl-2-oxopentanoate (R05069, EC 1.1.1.86). Catalysed by ketol-acid reductoisomerase: ilvC.
8. (R)-3-Hydroxy-3-methyl-2-oxopentanoate => (R)-2,3-Dihydroxy-3-methylpentanoate. (R)-2,3-Dihydroxy-3-methylpentanoate + NADP+ <=> (R)-3-Hydroxy-3-methyl-2-oxopentanoate + NADPH + H+ (R05068, EC 1.1.1.86). Catalysed by ketol-acid reductoisomerase: ilvC.
9. (R)-2,3-Dihydroxy-3-methylpentanoate <=> (S)-3-Methyl-2-oxopentanoic acid. (R)-2,3-Dihydroxy-3-methylpentanoate <=> (S)-3-Methyl-2-oxopentanoic acid + H2O (R05070, EC 4.2.1.9). Catalysed by dihydroxy-acid dehydratase: ilvD.
10. (S)-3-Methyl-2-oxopentanoic acid <=> L-Isoleucine. L-Isoleucine + 2-Oxoglutarate <=> (S)-3-Methyl-2-oxopentanoic acid + L-Glutamate (R02199, EC 2.6.1.42). Catalysed by branched-chain amino acid aminotransferase: BE0216_01295.

## De novo purine biosynthesis, PRPP + glutamine => IMP (module M00048, complete in this genome)
1. 5-Phospho-alpha-D-ribose 1-diphosphate + L-Glutamine <=> 5-Phosphoribosylamine. 5-Phosphoribosylamine + Diphosphate + L-Glutamate <=> L-Glutamine + 5-Phospho-alpha-D-ribose 1-diphosphate + H2O (R01072, EC 2.4.2.14). Catalysed by amidophosphoribosyltransferase: BE0216_04215.
2. 5-Phosphoribosylamine <=> 5'-Phosphoribosylglycinamide. ATP + 5-Phosphoribosylamine + Glycine <=> ADP + Orthophosphate + 5'-Phosphoribosylglycinamide (R04144, EC 6.3.4.13). Catalysed by phosphoribosylamine---glycine ligase: purD (BE0216_04225).
3. 5'-Phosphoribosylglycinamide <=> 5'-Phosphoribosyl-N-formylglycinamide. Formate + ATP + 5'-Phosphoribosylglycinamide <=> ADP + Orthophosphate + 5'-Phosphoribosyl-N-formylglycinamide (R06974, EC 6.3.1.21). Catalysed by phosphoribosylglycinamide formyltransferase 2: purT (BE0216_04125).
4. 5'-Phosphoribosyl-N-formylglycinamide <=> 2-(Formamido)-N1-(5'-phosphoribosyl)acetamidine. ATP + 5'-Phosphoribosyl-N-formylglycinamide + L-Glutamine + H2O <=> ADP + Orthophosphate + 2-(Formamido)-N1-(5'-phosphoribosyl)acetamidine + L-Glutamate (R04463, EC 6.3.5.3). Catalysed by phosphoribosylformylglycinamidine synthase: BE0216_04185.
5. 2-(Formamido)-N1-(5'-phosphoribosyl)acetamidine <=> Aminoimidazole ribotide. ATP + 2-(Formamido)-N1-(5'-phosphoribosyl)acetamidine <=> ADP + Orthophosphate + Aminoimidazole ribotide (R04208, EC 6.3.3.1). Catalysed by phosphoribosylformylglycinamidine cyclo-ligase: BE0216_04220.
6. Aminoimidazole ribotide <=> 5-Carboxyamino-1-(5-phospho-D-ribosyl)imidazole. ATP + Aminoimidazole ribotide + HCO3- <=> ADP + Orthophosphate + 5-Carboxyamino-1-(5-phospho-D-ribosyl)imidazole (R07404, EC 6.3.4.18). Catalysed by 5-(carboxyamino)imidazole ribonucleotide synthase: purK (BE0216_04260).
7. 5-Carboxyamino-1-(5-phospho-D-ribosyl)imidazole <=> 1-(5-Phospho-D-ribosyl)-5-amino-4-imidazolecarboxylate (R07405, EC 5.4.99.18). Catalysed by 5-(carboxyamino)imidazole ribonucleotide mutase: purE (BE0216_04265).
8. 1-(5-Phospho-D-ribosyl)-5-amino-4-imidazolecarboxylate <=> 1-(5'-Phosphoribosyl)-5-amino-4-(N-succinocarboxamide)-imidazole. ATP + 1-(5-Phospho-D-ribosyl)-5-amino-4-imidazolecarboxylate + L-Aspartate <=> ADP + Orthophosphate + 1-(5'-Phosphoribosyl)-5-amino-4-(N-succinocarboxamide)-imidazole (R04591, EC 6.3.2.6). Catalysed by phosphoribosylaminoimidazole-succinocarboxamide synthase: BE0216_04180.
9. 1-(5'-Phosphoribosyl)-5-amino-4-(N-succinocarboxamide)-imidazole <=> 1-(5'-Phosphoribosyl)-5-amino-4-imidazolecarboxamide. 1-(5'-Phosphoribosyl)-5-amino-4-(N-succinocarboxamide)-imidazole <=> Fumarate + 1-(5'-Phosphoribosyl)-5-amino-4-imidazolecarboxamide (R04559, EC 4.3.2.2). Catalysed by adenylosuccinate lyase: purB (BE0216_03485).
10. 1-(5'-Phosphoribosyl)-5-amino-4-imidazolecarboxamide <=> 1-(5'-Phosphoribosyl)-5-formamido-4-imidazolecarboxamide. 10-Formyltetrahydrofolate + 1-(5'-Phosphoribosyl)-5-amino-4-imidazolecarboxamide <=> Tetrahydrofolate + 1-(5'-Phosphoribosyl)-5-formamido-4-imidazolecarboxamide (R04560, EC 2.1.2.3). Catalysed by phosphoribosylaminoimidazolecarboxamide formyltransferase / IMP cyclohydrolase: purH (BE0216_01790).
11. 1-(5'-Phosphoribosyl)-5-formamido-4-imidazolecarboxamide <=> IMP. IMP + H2O <=> 1-(5'-Phosphoribosyl)-5-formamido-4-imidazolecarboxamide (R01127, EC 3.5.4.10). Catalysed by phosphoribosylaminoimidazolecarboxamide formyltransferase / IMP cyclohydrolase: purH.

## Lysine biosynthesis, succinyl-DAP pathway, aspartate => lysine (module M00016, complete in this genome)
1. L-Aspartate <=> 4-Phospho-L-aspartate. ATP + L-Aspartate <=> ADP + 4-Phospho-L-aspartate (R00480, EC 2.7.2.4). Catalysed by aspartate kinase: BE0216_08450.
2. 4-Phospho-L-aspartate <=> L-Aspartate 4-semialdehyde. L-Aspartate 4-semialdehyde + Orthophosphate + NADP+ <=> 4-Phospho-L-aspartate + NADPH + H+ (R02291, EC 1.2.1.11). Catalysed by aspartate-semialdehyde dehydrogenase: BE0216_08460.
3. L-Aspartate 4-semialdehyde <=> (2S,4S)-4-Hydroxy-2,3,4,5-tetrahydrodipicolinate. L-Aspartate 4-semialdehyde + Pyruvate <=> (2S,4S)-4-Hydroxy-2,3,4,5-tetrahydrodipicolinate + H2O (R10147, EC 4.3.3.7). Catalysed by 4-hydroxy-tetrahydrodipicolinate synthase: BE0216_08505, dapA (BE0216_10080).
4. (2S,4S)-4-Hydroxy-2,3,4,5-tetrahydrodipicolinate <=> 2,3,4,5-Tetrahydrodipicolinate. 2,3,4,5-Tetrahydrodipicolinate + NAD+ + H2O <=> (2S,4S)-4-Hydroxy-2,3,4,5-tetrahydrodipicolinate + NADH + H+ (R04198, EC 1.17.1.8). Catalysed by 4-hydroxy-tetrahydrodipicolinate reductase: BE0216_10075. Alternatively: 2,3,4,5-Tetrahydrodipicolinate + NADP+ + H2O <=> (2S,4S)-4-Hydroxy-2,3,4,5-tetrahydrodipicolinate + NADPH + H+ (R04199, EC 1.17.1.8). Catalysed by 4-hydroxy-tetrahydrodipicolinate reductase: BE0216_10075.
5. 2,3,4,5-Tetrahydrodipicolinate <=> N-Succinyl-2-L-amino-6-oxoheptanedioate. Succinyl-CoA + 2,3,4,5-Tetrahydrodipicolinate + H2O <=> CoA + N-Succinyl-2-L-amino-6-oxoheptanedioate (R04365, EC 2.3.1.117). Catalysed by 2,3,4,5-tetrahydropyridine-2,6-dicarboxylate N-succinyltransferase: dapD (BE0216_10320).
6. N-Succinyl-2-L-amino-6-oxoheptanedioate <=> N-Succinyl-LL-2,6-diaminoheptanedioate. N-Succinyl-LL-2,6-diaminoheptanedioate + 2-Oxoglutarate <=> N-Succinyl-2-L-amino-6-oxoheptanedioate + L-Glutamate (R04475, EC 2.6.1.17). Catalysed by acetylornithine/N-succinyldiaminopimelate aminotransferase: BE0216_03060.
7. N-Succinyl-LL-2,6-diaminoheptanedioate <=> LL-2,6-Diaminoheptanedioate. N-Succinyl-LL-2,6-diaminoheptanedioate + H2O <=> Succinate + LL-2,6-Diaminoheptanedioate (R02734, EC 3.5.1.18). Catalysed by succinyl-diaminopimelate desuccinylase: BE0216_08835.
8. LL-2,6-Diaminoheptanedioate <=> meso-2,6-Diaminoheptanedioate (R02735, EC 5.1.1.7). Catalysed by diaminopimelate epimerase: dapF (BE0216_10935).
9. meso-2,6-Diaminoheptanedioate <=> L-Lysine. meso-2,6-Diaminoheptanedioate <=> L-Lysine + CO2 (R00451, EC 4.1.1.20). Catalysed by diaminopimelate decarboxylase: BE0216_08785.

## Methionine biosynthesis, aspartate => homoserine => methionine (module M00017, complete in this genome)
1. L-Aspartate <=> 4-Phospho-L-aspartate. Reaction R00480 (BE0216_08450), as in step 1 of module M00016.
2. 4-Phospho-L-aspartate <=> L-Aspartate 4-semialdehyde. Reaction R02291 (BE0216_08460), as in step 2 of module M00016.
3. L-Aspartate 4-semialdehyde <=> L-Homoserine. L-Homoserine + NAD+ <=> L-Aspartate 4-semialdehyde + NADH + H+ (R01773, EC 1.1.1.3). Catalysed by homoserine dehydrogenase: BE0216_08800. Alternatively: L-Homoserine + NADP+ <=> L-Aspartate 4-semialdehyde + NADPH + H+ (R01775, EC 1.1.1.3). Catalysed by homoserine dehydrogenase: BE0216_08800.
4. L-Homoserine <=> O-Succinyl-L-homoserine. Succinyl-CoA + L-Homoserine <=> CoA + O-Succinyl-L-homoserine (R01777, EC 2.3.1.46). Catalysed by homoserine O-succinyltransferase/O-acetyltransferase: BE0216_05960.
5. O-Succinyl-L-homoserine <=> L-Cystathionine. O-Succinyl-L-homoserine + L-Cysteine <=> L-Cystathionine + Succinate (R03260, EC 2.5.1.48). Catalysed by cystathionine gamma-synthase: BE0216_04605.
6. From the product of step 3: L-Homoserine <=> O-Phospho-L-homoserine. ATP + L-Homoserine <=> ADP + O-Phospho-L-homoserine (R01771, EC 2.7.1.39). Catalysed by homoserine kinase: thrB (BE0216_08805).
7. O-Phospho-L-homoserine <=> L-Cystathionine. Reaction R13363. No gene is listed for this step.
8. L-Cystathionine <=> L-Homocysteine. L-Cystathionine + H2O <=> L-Homocysteine + Ammonia + Pyruvate (R01286, EC 4.4.1.13). Catalysed by cysteine-S-conjugate beta-lyase: BE0216_00445, BE0216_00655.
9. L-Homocysteine <=> L-Methionine. 5-Methyltetrahydropteroyltri-L-glutamate + L-Homocysteine <=> Tetrahydropteroyltri-L-glutamate + L-Methionine (R04405, EC 2.1.1.14). Catalysed by 5-methyltetrahydropteroyltriglutamate--homocysteine methyltransferase: metE (BE0216_01365).

## De novo pyrimidine biosynthesis, glutamine (+ PRPP) => UMP (module M00051, complete in this genome)
1. L-Glutamine <=> Carbamoyl phosphate. 2 ATP + L-Glutamine + HCO3- + H2O <=> 2 ADP + Orthophosphate + L-Glutamate + Carbamoyl phosphate (R00575, EC 6.3.5.5). Catalysed by carbamoyl-phosphate synthase large subunit: carB (BE0216_03595); carbamoyl-phosphate synthase small subunit: carA (BE0216_03600).
2. Carbamoyl phosphate <=> N-Carbamoyl-L-aspartate. Carbamoyl phosphate + L-Aspartate <=> Orthophosphate + N-Carbamoyl-L-aspartate (R01397, EC 2.1.3.2). Catalysed by aspartate carbamoyltransferase catalytic subunit: pyrB (BE0216_01380); aspartate carbamoyltransferase regulatory subunit: BE0216_01385.
3. N-Carbamoyl-L-aspartate <=> (S)-Dihydroorotate. (S)-Dihydroorotate + H2O <=> N-Carbamoyl-L-aspartate (R01993, EC 3.5.2.3). Catalysed by dihydroorotase: BE0216_01390.
4. (S)-Dihydroorotate <=> Orotate. (S)-Dihydroorotate + Quinone <=> Orotate + Hydroquinone (R01868, EC 1.3.5.2). Catalysed by dihydroorotate dehydrogenase: BE0216_09955. Alternatively: (S)-Dihydroorotate + NAD+ <=> Orotate + H+ + NADH (R01869, EC 1.3.1.14). Catalysed by dihydroorotate dehydrogenase (NAD+) catalytic subunit: BE0216_01405.
5. Orotate + 5-Phospho-alpha-D-ribose 1-diphosphate <=> Orotidine 5'-phosphate. Orotidine 5'-phosphate + Diphosphate <=> Orotate + 5-Phospho-alpha-D-ribose 1-diphosphate (R01870, EC 2.4.2.10). Catalysed by orotate phosphoribosyltransferase: pyrE (BE0216_01410), BE0216_06165.
6. Orotidine 5'-phosphate <=> UMP. Orotidine 5'-phosphate <=> UMP + CO2 (R00965, EC 4.1.1.23). Catalysed by orotidine-5'-phosphate decarboxylase: pyrF (BE0216_01395), pyrF (BE0216_03590).

## Citrate cycle, first carbon oxidation, oxaloacetate => 2-oxoglutarate (module M00010, complete in this genome)
1. Oxaloacetate + Acetyl-CoA <=> Citrate. Citrate + CoA <=> Acetyl-CoA + H2O + Oxaloacetate (R00351, EC 2.3.3.1). Catalysed by citrate synthase: BE0216_10315.
2. Citrate <=> Isocitrate. Citrate <=> cis-Aconitate + H2O (R01325, EC 4.2.1.3). Catalysed by aconitate hydratase A / 2-methylisocitrate dehydratase: acnA (BE0216_11620). Then: Isocitrate <=> cis-Aconitate + H2O (R01900, EC 4.2.1.3). Catalysed by aconitate hydratase A / 2-methylisocitrate dehydratase: acnA. Alternatively: Citrate <=> Isocitrate (R01324, EC 4.2.1.3). Catalysed by aconitate hydratase A / 2-methylisocitrate dehydratase: acnA.
3. Isocitrate <=> 2-Oxoglutarate. Isocitrate + NADP+ <=> Oxalosuccinate + NADPH + H+ (R01899, EC 1.1.1.42). Catalysed by isocitrate dehydrogenase: BE0216_02100. Then: Oxalosuccinate <=> 2-Oxoglutarate + CO2 (R00268, EC 1.1.1.42). Catalysed by isocitrate dehydrogenase: BE0216_02100. Alternatively: Isocitrate + NADP+ <=> 2-Oxoglutarate + CO2 + NADPH + H+ (R00267, EC 1.1.1.42). Catalysed by isocitrate dehydrogenase: BE0216_02100.

## UDP-MurNAc biosynthesis, Fru-6P => UDP-MurNAc (module M00995, complete in this genome)
1. D-Fructose 6-phosphate <=> D-Glucosamine 6-phosphate. L-Glutamine + D-Fructose 6-phosphate <=> L-Glutamate + D-Glucosamine 6-phosphate (R00768, EC 2.6.1.16). Catalysed by glutamine---fructose-6-phosphate transaminase (isomerizing): glmS (BE0216_04695).
2. D-Glucosamine 6-phosphate <=> alpha-D-Glucosamine 1-phosphate. alpha-D-Glucosamine 1-phosphate <=> D-Glucosamine 6-phosphate (R02060, EC 5.4.2.10). Catalysed by phosphoglucosamine mutase: BE0216_04750.
3. alpha-D-Glucosamine 1-phosphate <=> N-Acetyl-alpha-D-glucosamine 1-phosphate. Acetyl-CoA + alpha-D-Glucosamine 1-phosphate <=> CoA + N-Acetyl-alpha-D-glucosamine 1-phosphate (R05332, EC 2.3.1.157). Catalysed by bifunctional UDP-N-acetylglucosamine pyrophosphorylase / glucosamine-1-phosphate N-acetyltransferase: glmU (BE0216_02265).
4. N-Acetyl-alpha-D-glucosamine 1-phosphate <=> UDP-N-acetyl-alpha-D-glucosamine. UTP + N-Acetyl-alpha-D-glucosamine 1-phosphate <=> Diphosphate + UDP-N-acetyl-alpha-D-glucosamine (R00416, EC 2.7.7.23). Catalysed by bifunctional UDP-N-acetylglucosamine pyrophosphorylase / glucosamine-1-phosphate N-acetyltransferase: glmU.
5. UDP-N-acetyl-alpha-D-glucosamine <=> UDP-N-acetyl-3-(1-carboxyvinyl)-D-glucosamine. Phosphoenolpyruvate + UDP-N-acetyl-alpha-D-glucosamine <=> UDP-N-acetyl-3-(1-carboxyvinyl)-D-glucosamine + Orthophosphate (R00660, EC 2.5.1.7). Catalysed by UDP-N-acetylglucosamine 1-carboxyvinyltransferase: murA (BE0216_08765).
6. UDP-N-acetyl-3-(1-carboxyvinyl)-D-glucosamine <=> UDP-N-acetylmuramate. UDP-N-acetylmuramate + NAD+ <=> UDP-N-acetyl-3-(1-carboxyvinyl)-D-glucosamine + NADH + H+ (R03191, EC 1.3.1.98). Catalysed by UDP-N-acetylmuramate dehydrogenase: BE0216_05455. Alternatively: UDP-N-acetylmuramate + NADP+ <=> UDP-N-acetyl-3-(1-carboxyvinyl)-D-glucosamine + NADPH + H+ (R03192, EC 1.3.1.98). Catalysed by UDP-N-acetylmuramate dehydrogenase: BE0216_05455.

## Glycolysis, core module involving three-carbon compounds (module M00002, complete in this genome)
1. Glycerone phosphate <=> D-Glyceraldehyde 3-phosphate. D-Glyceraldehyde 3-phosphate <=> Glycerone phosphate (R01015, EC 5.3.1.1). Catalysed by triosephosphate isomerase (TIM): BE0216_01560.
2. D-Glyceraldehyde 3-phosphate <=> 3-Phospho-D-glyceroyl phosphate. D-Glyceraldehyde 3-phosphate + Orthophosphate + NAD+ <=> 3-Phospho-D-glyceroyl phosphate + NADH + H+ (R01061, EC 1.2.1.12). Catalysed by glyceraldehyde 3-phosphate dehydrogenase (phosphorylating): gap (BE0216_11460).
3. 3-Phospho-D-glyceroyl phosphate <=> 3-Phospho-D-glycerate. ATP + 3-Phospho-D-glycerate <=> ADP + 3-Phospho-D-glyceroyl phosphate (R01512, EC 2.7.2.3). Catalysed by phosphoglycerate kinase: BE0216_01555.
4. 3-Phospho-D-glycerate <=> 2-Phospho-D-glycerate. 2-Phospho-D-glycerate <=> 3-Phospho-D-glycerate (R01518, EC 5.4.2.11). Catalysed by 2,3-bisphosphoglycerate-dependent phosphoglycerate mutase: BE0216_04900.
5. 2-Phospho-D-glycerate <=> Phosphoenolpyruvate. 2-Phospho-D-glycerate <=> Phosphoenolpyruvate + H2O (R00658, EC 4.2.1.11). Catalysed by enolase 1/2/3: eno (BE0216_02790).
6. Phosphoenolpyruvate <=> Pyruvate. ATP + Pyruvate <=> ADP + Phosphoenolpyruvate (R00200, EC 2.7.1.40). Catalysed by pyruvate kinase: pyk (BE0216_02600).

## Ornithine biosynthesis, glutamate => ornithine (module M00028, complete in this genome)
1. L-Glutamate <=> N-Acetyl-L-glutamate. Acetyl-CoA + L-Glutamate <=> CoA + N-Acetyl-L-glutamate (R00259, EC 2.3.1.1). Catalysed by glutamate N-acetyltransferase / amino-acid N-acetyltransferase: argJ (BE0216_03070).
2. N-Acetyl-L-glutamate <=> N-Acetyl-L-glutamate 5-phosphate. ATP + N-Acetyl-L-glutamate <=> ADP + N-Acetyl-L-glutamate 5-phosphate (R02649, EC 2.7.2.8). Catalysed by acetylglutamate kinase: argB (BE0216_03065).
3. N-Acetyl-L-glutamate 5-phosphate <=> N-Acetyl-L-glutamate 5-semialdehyde. N-Acetyl-L-glutamate 5-semialdehyde + Orthophosphate + NADP+ <=> N-Acetyl-L-glutamate 5-phosphate + NADPH + H+ (R03443, EC 1.2.1.38). Catalysed by N-acetyl-gamma-glutamyl-phosphate reductase: BE0216_03075.
4. N-Acetyl-L-glutamate 5-semialdehyde <=> N-Acetylornithine. N-Acetylornithine + 2-Oxoglutarate <=> N-Acetyl-L-glutamate 5-semialdehyde + L-Glutamate (R02283, EC 2.6.1.11). Catalysed by acetylornithine/N-succinyldiaminopimelate aminotransferase: BE0216_03060.
5. N-Acetylornithine <=> L-Ornithine. N-Acetylornithine + L-Glutamate <=> L-Ornithine + N-Acetyl-L-glutamate (R02282, EC 2.3.1.35). Catalysed by glutamate N-acetyltransferase / amino-acid N-acetyltransferase: argJ.

## Glucuronate degradation, glucuronate => pyruvate + glyceraldehyde-3P (module M00061, complete in this genome)
1. D-Glucuronate <=> D-Fructuronate (R01482, EC 5.3.1.12). Catalysed by glucuronate isomerase: uxaC (BE0216_00025), uxaC (BE0216_05035), uxaC (BE0216_11825).
2. D-Fructuronate <=> D-Mannonate. D-Mannonate + NAD+ <=> D-Fructuronate + NADH + H+ (R02454, EC 1.1.1.57). Catalysed by fructuronate reductase: BE0216_05055.
3. D-Mannonate <=> 2-Dehydro-3-deoxy-D-gluconate. D-Mannonate <=> 2-Dehydro-3-deoxy-D-gluconate + H2O (R05606, EC 4.2.1.8). Catalysed by mannonate dehydratase: uxuA (BE0216_05050).
4. 2-Dehydro-3-deoxy-D-gluconate <=> 2-Dehydro-3-deoxy-6-phospho-D-gluconate. ATP + 2-Dehydro-3-deoxy-D-gluconate <=> ADP + 2-Dehydro-3-deoxy-6-phospho-D-gluconate (R01541, EC 2.7.1.45). Catalysed by 2-dehydro-3-deoxygluconokinase: BE0216_04565, BE0216_05045, BE0216_11770.
5. 2-Dehydro-3-deoxy-6-phospho-D-gluconate <=> Pyruvate + D-Glyceraldehyde 3-phosphate. 2-Dehydro-3-deoxy-6-phospho-D-gluconate <=> D-Glyceraldehyde 3-phosphate + Pyruvate (R05605, EC 4.1.2.14). Catalysed by 2-dehydro-3-deoxyphosphogluconate aldolase / (4S)-4-hydroxy-2-oxoglutarate aldolase: eda (BE0216_05040), eda (BE0216_11775).

## Galacturonate degradation, bacteria, galacturonate => pyruvate + glyceraldehyde-3P (module M00631, complete in this genome)
1. D-Galacturonate <=> D-Tagaturonate (R01983, EC 5.3.1.12). Catalysed by glucuronate isomerase: uxaC.
2. D-Tagaturonate <=> D-Altronate. D-Altronate + NAD+ <=> D-Tagaturonate + NADH + H+ (R02555, EC 1.1.1.58). Catalysed by tagaturonate reductase: BE0216_11815.
3. D-Altronate <=> 2-Dehydro-3-deoxy-D-gluconate. D-Altronate <=> 2-Dehydro-3-deoxy-D-gluconate + H2O (R01540, EC 4.2.1.7). Catalysed by altronate hydrolase: BE0216_00110.
4. 2-Dehydro-3-deoxy-D-gluconate <=> 2-Dehydro-3-deoxy-6-phospho-D-gluconate. Reaction R01541 (BE0216_04565, BE0216_05045, BE0216_11770), as in step 4 of module M00061.
5. 2-Dehydro-3-deoxy-6-phospho-D-gluconate <=> Pyruvate + D-Glyceraldehyde 3-phosphate. Reaction R05605 (eda), as in step 5 of module M00061.

## Methionine degradation (module M00035, complete in this genome)
1. L-Methionine <=> S-Adenosyl-L-methionine. Orthophosphate + Diphosphate + S-Adenosyl-L-methionine <=> ATP + L-Methionine + H2O (R00177, EC 2.5.1.6). Catalysed by S-adenosylmethionine synthetase: BE0216_03565.
2. S-Adenosyl-L-methionine <=> S-Adenosyl-L-homocysteine. S-Adenosyl-L-methionine + DNA cytosine <=> S-Adenosyl-L-homocysteine + 5-Methylcytosine in DNA (R04858, EC 2.1.1.37). Catalysed by DNA (cytosine-5)-methyltransferase 1: dcm (BE0216_07380).
3. S-Adenosyl-L-homocysteine <=> L-Homocysteine. S-Adenosyl-L-homocysteine + H2O <=> Adenosine + L-Homocysteine (R00192, EC 3.13.2.1). Catalysed by adenosylhomocysteinase: BE0216_05090.
4. L-Serine + L-Homocysteine <=> L-Cystathionine. L-Serine + L-Homocysteine <=> L-Cystathionine + H2O (R01290, EC 4.2.1.22). Catalysed by cystathionine beta-synthase: BE0216_04610.

## C1-unit interconversion, prokaryotes (module M00140, complete in this genome)
1. Tetrahydrofolate <=> 5,10-Methylenetetrahydrofolate. 5,10-Methylenetetrahydrofolate + Glycine + H2O <=> Tetrahydrofolate + L-Serine (R00945, EC 2.1.2.1). Catalysed by glycine hydroxymethyltransferase: BE0216_02940.
2. 5,10-Methylenetetrahydrofolate <=> 5,10-Methenyltetrahydrofolate. 5,10-Methylenetetrahydrofolate + NADP+ <=> 5,10-Methenyltetrahydrofolate + NADPH (R01220, EC 1.5.1.5). Catalysed by methylenetetrahydrofolate dehydrogenase (NADP+) / methenyltetrahydrofolate cyclohydrolase: BE0216_02645.
3. 5,10-Methenyltetrahydrofolate <=> 10-Formyltetrahydrofolate. 5,10-Methenyltetrahydrofolate + H2O <=> 10-Formyltetrahydrofolate + H+ (R01655, EC 3.5.4.9). Catalysed by methylenetetrahydrofolate dehydrogenase (NADP+) / methenyltetrahydrofolate cyclohydrolase: BE0216_02645.
4. 10-Formyltetrahydrofolate <=> Tetrahydrofolate. Tetrahydrofolate + Formate + ATP <=> ADP + Orthophosphate + 10-Formyltetrahydrofolate (R00943, EC 6.3.4.3). Catalysed by formate--tetrahydrofolate ligase: BE0216_08640.

## UDP-Glc biosynthesis, Glc => UDP-Glc (module M00549, complete in this genome)
1. alpha-D-Glucose <=> alpha-D-Glucose 6-phosphate. ATP + alpha-D-Glucose <=> ADP + alpha-D-Glucose 6-phosphate (R01786, EC 2.7.1.2). Catalysed by glucokinase: BE0216_07095, BE0216_08475. Alternatively: Polyphosphate + alpha-D-Glucose <=> Polyphosphate + alpha-D-Glucose 6-phosphate (R02189, EC 2.7.1.63). Catalysed by polyphosphate glucokinase: BE0216_03230.
2. alpha-D-Glucose 6-phosphate <=> D-Glucose 1-phosphate. D-Glucose 1-phosphate <=> alpha-D-Glucose 6-phosphate (R00959, EC 5.4.2.2). Catalysed by phosphoglucomutase: BE0216_05030.
3. D-Glucose 1-phosphate <=> UDP-glucose. UTP + D-Glucose 1-phosphate <=> Diphosphate + UDP-glucose (R00289, EC 2.7.7.9). Catalysed by UTP--glucose-1-phosphate uridylyltransferase: BE0216_01820.

## Galactose degradation, Leloir pathway, galactose => alpha-D-glucose-1P (module M00632, complete in this genome)
1. D-Galactose <=> alpha-D-Galactose (R10619, EC 5.1.3.3). Catalysed by aldose 1-epimerase: BE0216_11450.
2. alpha-D-Galactose <=> alpha-D-Galactose 1-phosphate. ATP + alpha-D-Galactose <=> ADP + alpha-D-Galactose 1-phosphate (R01092, EC 2.7.1.6). Catalysed by galactokinase: galK (BE0216_09970).
3. alpha-D-Galactose 1-phosphate + UDP-glucose <=> UDP-alpha-D-galactose + D-Glucose 1-phosphate. UDP-glucose + alpha-D-Galactose 1-phosphate <=> D-Glucose 1-phosphate + UDP-alpha-D-galactose (R00955, EC 2.7.7.12). Catalysed by UDPglucose--hexose-1-phosphate uridylyltransferase: BE0216_04965, galT (BE0216_09965).
4. UDP-alpha-D-galactose <=> UDP-glucose. UDP-glucose <=> UDP-alpha-D-galactose (R00291, EC 5.1.3.2). Catalysed by UDP-glucose 4-epimerase: galE (BE0216_04770), galE (BE0216_04960).

## Leucine biosynthesis, 2-oxoisovalerate => 2-oxoisocaproate (module M00432, complete in this genome)
1. 3-Methyl-2-oxobutanoic acid + Acetyl-CoA <=> alpha-Isopropylmalate. alpha-Isopropylmalate + CoA <=> Acetyl-CoA + 3-Methyl-2-oxobutanoic acid + H2O (R01213, EC 2.3.3.13). Catalysed by 2-isopropylmalate synthase: leuA (BE0216_08525).
